One subsystem of MegaModel for ASV02112;seqs=3053;samples=100 from 1 members (ModelSEED/MicrobiomeNotebooks), a genome-scale metabolic model of an organism or community that the file does not name: 10 reactions and 10 genes.
The model file names no subsystems; reactions are grouped by the subsystem or pathway that their identifiers have in BiGG, VMH, KEGG or MetaCyc, so a group may be only a fragment of its pathway.

1. aldehyde dehydrogenase (aminoacetaldehyde, nad[c]), EC 1.2.1.3
   Aminoacetaldehyde + NAD+ + H2O ⇌ Glycine + NADH + 2 H+  (cytosol)
   Genes: BLU78_RS06425

2. acetate kinase, EC 2.7.2.1
   Acetate + ATP ⇌ Acetyl phosphate + ADP  (cytosol)
   Genes: BLU78_RS12115

3. phosphotransacetylase, EC 2.3.1.8
   Acetyl-CoA + phosphate ⇌ Acetyl phosphate + CoA  (cytosol)

4. Acetyl Coenzyme A Synthetase, EC 6.2.1.1
   Acetate + ATP + CoA → Acetyl-CoA + AMP + Diphosphate  (cytosol)

5. Pyruvate-flavodoxin oxidoreductase (EC 1.2.7.-), EC 1.2.7.1
   Acetyl-CoA + CO2 + Reduced ferredoxin ⇌ CoA + Oxidized ferredoxin + H+ + Pyruvate  (cytosol)
   Genes: BLU78_RS11900

6. D-Lactate Dehydrogenase, EC 1.1.1.28
   D-lactate + NAD+ ⇌ H+ + NADH + Pyruvate  (cytosol)
   Genes: BLU78_RS01190

7. pyruvate formate lyase, EC 2.3.1.54
   CoA + Pyruvate → Acetyl-CoA + Formate  (cytosol)
   Genes: BLU78_RS10705 or BLU78_RS10710

8. alcohol dehydrogenase (ethanol), EC 1.1.1.1, 1.1.1.71
   Ethanol + NAD+ ⇌ Acetaldehyde + H+ + NADH  (cytosol)
   Genes: BLU78_RS11215

9. D-Lactate dehydrogenase irreversible, EC 1.1.2.4, 1.1.2.5
   2 Ferricytochrome c + D-lactate → 2 Ferrocytochrome C + 2 H+ + Pyruvate  (cytosol)
   Genes: BLU78_RS01190

10. Oxaloacetate Decarboxylase, EC 1.1.1.38, 1.1.1.40, 4.1.1.-, 4.1.1.3
   H+ + Oxaloacetate → CO2 + Pyruvate  (cytosol)
   Genes: BLU78_RS02415 or BLU78_RS07820 or BLU78_RS12265

Subsystem: Pyruvate metabolism